# Cardiolipin Biosynthesis CL(i-14:0/a-17:0/i-17:0/i-18:0)[rac] (SMP0422094)

Organism: Mus musculus
Category: Metabolite Pathway / Metabolic

## Summary
Cardiolipin (CL) is an important component of the inner mitochondrial membrane where it constitutes about 20% of the total lipid composition. It is essential for the optimal function of numerous enzymes that are involved in mitochondrial energy metabolism (Wikipedia). Cardiolipin biosynthesis occurs mainly in the mitochondria, but there also exists an alternative synthesis route for CDP-diacylglycerol that takes place in the endoplasmic reticulum. This second route may supplement this pathway. All membrane-localized enzymes are coloured dark green in the image. First, dihydroxyacetone phosphate (or glycerone phosphate) from glycolysis is used by the cytosolic enzyme glycerol-3-phosphate dehydrogenase [NAD(+)] to synthesize sn-glycerol 3-phosphate. Second, the mitochondrial outer membrane enzyme glycerol-3-phosphate acyltransferase esterifies an acyl-group to the sn-1 position of sn-glycerol 3-phosphate to form 1-acyl-sn-glycerol 3-phosphate (lysophosphatidic acid or LPA). Third, the enzyme 1-acyl-sn-glycerol-3-phosphate acyltransferase converts LPA into phosphatidic acid (PA or 1,2-diacyl-sn-glycerol 3-phosphate) by esterifying an acyl-group to the sn-2 position of the glycerol backbone. PA is then transferred to the inner mitochondrial membrane to continue cardiolipin synthesis. Fourth, magnesium-dependent phosphatidate cytidylyltransferase catalyzes the conversion of PA into CDP-diacylglycerol. Fifth, CDP-diacylglycerol--glycerol-3-phosphate 3-phosphatidyltransferase synthesizes phosphatidylglycerophosphate (PGP). Sixth, phosphatidylglycerophosphatase and protein-tyrosine phosphatase dephosphorylates PGP to form phosphatidylglycerol (PG). Last, cardiolipin synthase catalyzes the synthesis of cardiolipin by transferring a phosphatidyl group from a second CDP-diacylglycerol to PG. It requires a divalent metal cation cofactor.

## Proteins
Glycerol-3-phosphate dehydrogenase [NAD(+)], cytoplasmic (Gpd1, P13707); Glycerol-3-phosphate dehydrogenase [NAD(+)], cytoplasmic (Gpd1, Q5DTS5); 1-Acyl-sn-glycerol-3-phosphate acyltransferase epsilon (Agpat5, Q9D1E8); 1-acyl-sn-glycerol-3-phosphate acyltransferase epsilon (Agpat5, Q8CGN6); Phosphatidate cytidylyltransferase 2 (Cds2, Q99L43); Phosphatidate cytidylyltransferase 2 (Cds2, Q6NSU1); CDP-diacylglycerol--glycerol-3-phosphate 3-phosphatidyltransferase, mitochondrial (Pgs1, Q8BHF7); CDP-diacylglycerol--glycerol-3-phosphate 3-phosphatidyltransferase, mitochondrial (Pgs1, Q8R4R7); Phosphatidylglycerophosphatase and protein-tyrosine phosphatase 1 (Ptpmt1, Q66GT5); Phosphatidylglycerophosphatase and protein-tyrosine phosphatase 1 (Ptpmt1, Q9D622); Glycerol-3-phosphate acyltransferase; Cardiolipin synthase

## Genes in the diagram
Gpam, Crls1

## Metabolites
Anteisoheptadecanoyl-CoA; CDP-DG(i-14:0/a-17:0); CDP-DG(i-17:0/i-18:0); Coenzyme A; Cytidine monophosphate; Cytidine triphosphate; Dihydroxyacetone phosphate; Glycerol 3-phosphate; Hydrogen Ion; Isotetradecanoyl-CoA; LysoPA(i-14:0/0:0); NAD; NADH; PA(i-14:0/a-17:0); PG(16:0/16:0); PGP(i-14:0/a-17:0); Phosphate; Pyrophosphate; Water

## Reactions among these elements
1. Dihydroxyacetone phosphate + NADH => Glycerol 3-phosphate + NAD; enzyme: Glycerol-3-phosphate dehydrogenase [NAD(+)], cytoplasmic (Gpd1)
2. Isotetradecanoyl-CoA + Glycerol 3-phosphate => Coenzyme A + LysoPA(i-14:0/0:0); enzyme: Glycerol-3-phosphate acyltransferase
3. LysoPA(i-14:0/0:0) + Anteisoheptadecanoyl-CoA => PA(i-14:0/a-17:0) + Coenzyme A; enzyme: 1-Acyl-sn-glycerol-3-phosphate acyltransferase epsilon
4. Cytidine triphosphate + PA(i-14:0/a-17:0) => Pyrophosphate + CDP-DG(i-14:0/a-17:0); enzyme: Phosphatidate cytidylyltransferase 2
5. CDP-DG(i-14:0/a-17:0) + Glycerol 3-phosphate => PGP(i-14:0/a-17:0) + Cytidine monophosphate; enzyme: CDP-diacylglycerol--glycerol-3-phosphate 3-phosphatidyltransferase, mitochondrial

## References
PMID 3027100, PMID 3755721, PMID 3015943, PMID 1721057, PMID 16682971, PMID 16141072